495.31 (emmamglass/PATHGENN): Fatty acid elongation
Organism: Neisseria elongata
8 reactions and 3 genes.
The model file names no subsystems; reactions are grouped by the subsystem or pathway that their identifiers have in BiGG, VMH, KEGG or MetaCyc, so a group may be only a fragment of its pathway.
Identifiers like led:BBK82_20585 are KEGG genes, often of other species, which seem to stand in for this genome's matching genes.

1. Palmitoyl-Coa Deacylase (rxn20503_c), EC 3.1.2.2, 3.1.2.22
   H2O + Palmitoyl-CoA → CoA + H+ + Palmitate  (cytosol)
   Genes: led:BBK82_20585 or ter:Tery_5033

2. Enoyl-Coa Hydratase (C8:0) (rxn34729_c), EC 4.2.1.17, 4.2.1.74
   (S)-Hydroxyoctanoyl-CoA ⇌ (2E)-Octenoyl-CoA + H2O  (cytosol)
   Genes: dex:HWD60_13890

3. Enoyl-Coa Hydratase (C6:0) (rxn34728_c), EC 4.2.1.-, 4.2.1.17, 4.2.1.74
   (S)-Hydroxyhexanoyl-CoA ⇌ (2E)-Hexenoyl-CoA + H2O  (cytosol)
   Genes: dex:HWD60_13890

4. Enoyl-Coa Hydratase (C14:0) (rxn34732_c), EC 4.2.1.17, 4.2.1.74
   (S)-3-Hydroxytetradecanoyl-CoA ⇌ (2E)-Tetradecenoyl-CoA + H2O  (cytosol)
   Genes: dex:HWD60_13890

5. Enoyl-Coa Hydratase (C12:0) (rxn34731_c), EC 4.2.1.17, 4.2.1.74
   (S)-3-Hydroxydodecanoyl-CoA ⇌ (2E)-Dodecenoyl-CoA + H2O  (cytosol)
   Genes: dex:HWD60_13890

6. Enoyl-Coa Hydratase (C10:0) (rxn34730_c), EC 4.2.1.17, 4.2.1.74
   (S)-Hydroxydecanoyl-CoA ⇌ (2E)-Decenoyl-CoA + H2O  (cytosol)
   Genes: dex:HWD60_13890

7. (3S)-3-Hydroxyacyl-CoA hydro-lyase (rxn06216_c), EC 4.2.1.-, 4.2.1.134, 4.2.1.17
   (S)-3-Hydroxyacyl-CoA ⇌ trans-2-Enoyl-CoA + H2O  (cytosol)
   Genes: dex:HWD60_13890

8. Enoyl-Coa Hydratase (C16:0) (rxn34733_c), EC 4.2.1.17, 4.2.1.74
   (S)-3-Hydroxyhexadecanoyl-CoA ⇌ (2E)-Hexadecenoyl-CoA + H2O  (cytosol)
   Genes: dex:HWD60_13890